blankName (saracardoso/Metabolic_Models): Tricarboxylic acid cycle and glyoxylate/dicarboxylate metabolism
Organism: Homo sapiens
47 reactions and 53 genes.

reaction | equation | compartment | EC | gene rule | PMID
MAR04111 | H+ + oxalosuccinate => AKG + CO2 | cytosol | 1.1.1.42 | IDH1 or IDH2 | 16489927, 9866202
MAR04112 | H+ + oxalosuccinate => AKG + CO2 | mitochondria | 1.1.1.42 | IDH1 or IDH2 | 16489927, 9866202
MAR04209 | AKG + H+ + thiamin-PP => 3-carboxy-1-hydroxypropyl-ThPP + CO2 | mitochondria | 1.2.4.2 | OGDH or DHTKD1 or OGDHL | 10676873, 3207422
MAR06413 | 3-carboxy-1-hydroxypropyl-ThPP + lipoamide => S-succinyldihydrolipoamide + thiamin-PP | mitochondria | 1.2.4.2 | OGDH or DHTKD1 or OGDHL | 10676873
MAR06414 | CoA + S-succinyldihydrolipoamide <=> dihydrolipoamide + succinyl-CoA | mitochondria | 2.3.1.61 | DLST | 8076640, 9620315
MAR03787 | acetoacetate + succinyl-CoA => acetoacetyl-CoA + succinate | mitochondria | 2.8.3.5 | OXCT1 or OXCT2 | 8751852 Closed in the default model.
MAR04147 | CoA + GTP + succinate <=> GDP + Pi + succinyl-CoA | mitochondria | 6.2.1.4 | (SUCLG1 and SUCLG2) or (SUCLA2 and SUCLG1) | 2943604, 3422742, 3956747, 9765291
MAR04152 | ADP + Pi + succinyl-CoA <=> ATP + CoA + succinate | mitochondria | 6.2.1.5 | (SUCLG1 and SUCLG2) or (SUCLA2 and SUCLG1) | 2943604, 3956747, 9765291
MAR04652 | fumarate + ubiquinol <=> succinate + ubiquinone | mitochondria | 1.3.5.1 | SDHA and SDHB and SDHC and SDHD | 2843227
MAR08743 | FADH2 + fumarate <=> FAD + succinate | mitochondria | 1.3.5.1 | SDHA and SDHB and SDHC and SDHD | -
MAR05297 | AKG + CoA + NAD+ => CO2 + NADH + succinyl-CoA | mitochondria | 1.2.4.2 | DLD and OGDH and DLST | 18004749, 18206986, 3207422 Closed in the default model.
MAR06411 | AKG + H+ + lipoamide => CO2 + S-succinyldihydrolipoamide | mitochondria | 1.2.4.2 | OGDH or DHTKD1 or OGDHL | 10676873
MAR04113 | H+ + oxalosuccinate => AKG + CO2 | peroxisome | 1.1.1.42 | IDH1 or IDH2 | 16489927, 9866202
MAR04149 | ATP + citrate + CoA => acetyl-CoA + ADP + OAA + Pi | cytosol | 2.3.3.8 | ACLY | 1371749, 7417478
MAR04139 | H+ + NADH + OAA <=> malate + NAD+ | cytosol | 1.1.1.37 | MDH1 or MDH1B | 6625603, 7305925
MAR04408 | fumarate + H2O <=> malate | cytosol | 4.2.1.2 | FH | 7287666
MAR04410 | fumarate + H2O <=> malate | mitochondria | 4.2.1.2 | FH | 7287666
MAR04141 | H+ + NADH + OAA <=> malate + NAD+ | mitochondria | 1.1.1.37 | MDH2 | 6625603, 7305925
MAR04454 | citrate <=> isocitrate | cytosol | 4.2.1.3 | ACO1 or IREB2 | 15263083, 16511074
MAR00710 | isocitrate + NADP+ => AKG + CO2 + NADPH | cytosol | 1.1.1.42 | IDH1 or IDH2 | 10521434, 15173171
MAR04585 | H+ + NADPH + oxalosuccinate <=> isocitrate + NADP+ | cytosol | 1.1.1.42 | IDH1 or IDH2 | 10521434, 16489927, 9866202
MAR04458 | cis-aconitate + H2O <=> citrate | mitochondria | 4.2.1.3 | ACO2 or ACO1 | 15263083, 16511074
MAR04145 | citrate + CoA + H+ <=> acetyl-CoA + H2O + OAA | mitochondria | 2.3.3.1, 2.3.3.3 | CS | 12549038
MAR04456 | citrate <=> isocitrate | mitochondria | 4.2.1.3 | ACO2 or ACO1 | 15263083, 16511074
MAR03957 | isocitrate + NAD+ => AKG + CO2 + NADH | mitochondria | 1.1.1.41 | IDH3G or IDH3B or IDH3A | -
MAR03958 | isocitrate + NADP+ => AKG + CO2 + NADPH | mitochondria | 1.1.1.42 | IDH1 or IDH2 | -
MAR04586 | H+ + NADPH + oxalosuccinate <=> isocitrate + NADP+ | mitochondria | 1.1.1.42 | IDH1 or IDH2 | 10521434, 16489927, 9866202
MAR04588 | H+ + NADH + oxalosuccinate <=> isocitrate + NAD+ | mitochondria | 1.1.1.42 | IDH1 or IDH2 | 10521434, 16489927, 18484410, 9866202
MAR04589 | cis-aconitate + H2O <=> isocitrate | mitochondria | 4.2.1.3 | ACO2 or ACO1 | 15263083, 16511074
MAR05294 | citrate => acetate + OAA | mitochondria | 4.1.-.- | CLYBL | 11741334
MAR04465 | H+ + hydroxypyruvate + NADPH => glycerate + NADP+ | cytosol | 1.1.1.79, 1.1.1.81 | GRHPR | 2689175, 4835376, 8120891, 9463747
MAR08781 | ATP + glycerate => 2-phospho-D-glycerate + ADP + H+ | cytosol | - | - | - Closed in the default model.
MAR04587 | H+ + NADPH + oxalosuccinate <=> isocitrate + NADP+ | peroxisome | 1.1.1.42 | IDH1 or IDH2 | 10521434, 16489927, 9866202
MAR07706 | glycolate + O2 => glyoxalate + H2O2 | peroxisome | 1.1.3.15 | HAO1 or HAO2 | - Closed in the default model.
MAR07704 | glyoxalate + H2O + O2 => H+ + H2O2 + oxalate | peroxisome | 1.1.3.15 | HAO1 or HAO2 | - Closed in the default model.
MAR08772 | ATP + D-xylulose => ADP + D-xylulose-1-phosphate + H+ | cytosol | 2.7.1.3 | KHK | -
MAR08773 | D-xylulose-1-phosphate <=> DHAP + glycolaldehyde | cytosol | 4.1.2.13 | ALDOC or ALDOB or ALDOA or LOC112694756 | -
MAR08775 | glycolaldehyde + H2O + NAD+ => glycolate + 2 H+ + NADH | cytosol | 1.2.1.4, 1.2.1.5 | ALDH3B1 or ALDH3A2 or ALDH3A1 or ALDH3B2 or ALDH9A1 or ALDH7A1 or ALDH1A3 | -
MAR08774 | H+ + hydroxypyruvate => CO2 + glycolaldehyde | cytosol | - | - | - Closed in the default model.
MAR08777 | H+ + hydroxypyruvate => CO2 + glycolaldehyde | mitochondria | - | - | -
MAR08778 | glycolaldehyde + H2O + NAD+ => glycolate + 2 H+ + NADH | mitochondria | 1.2.1.3 | ALDH3A2 or ALDH2 or ALDH1B1 or ALDH9A1 or ALDH7A1 | -
MAR08779 | glyoxalate + H+ + NADPH => glycolate + NADP+ | mitochondria | - | GRHPR | -
MAR08780 | glyoxalate + H2O + NAD+ => 2 H+ + NADH + oxalate | cytosol | 1.1.1.27 | LDHB or UEVLD or LDHC or LDHAL6A or LDHD or LDHAL6B | -
MAR08782 | H+ + hydroxypyruvate + NADH => glycerate + NAD+ | cytosol | 1.1.1.79, 1.1.1.81 | GRHPR | -
Hydroxypyruvate Reductase (NADH) | 3 H+ + 2 hydroxypyruvate + NADH => NAD+ + 2 (S)-Glycerate | cytosol | 1.1.1.27 | (LDHB and LDHA) or LDHB or LDHA or LDHC or LDHAL6A or LDHD or LDHAL6B | 14635115, 5635456
Malate Dehydrogenase, Peroxisomal | NAD+ + malate => H+ + NADH + OAA | peroxisome | - | - | 17173541 Closed in the default model.
Citrate Lyase | citrate => acetate + OAA | cytosol | 4.1.3.6 | CLYBL | 11741334